Reactions with no subsystem in Schaalia odontolytica (part 1 of 2)
Subsystem of 1660.0 (lanl/friendlyNets), a genome-scale metabolic model of Schaalia odontolytica. It holds 189 reactions and 171 genes.

1. FACOAL160(ISO) (rxn05250_c0), EC 6.2.1.3
   fa6 + ATP + CoA → AMP + fa6coa + PPi  (cytosol)
   Genes: WP_060567126.1 or WP_060567327.1 or WP_060567328.1 or WP_060567237.1 or WP_060566834.1 or WP_060567482.1

2. DNA replication (rxn13783_c0)
   → DNA replication  (cytosol)
   Genes: WP_060566747.1 or (WP_060566233.1 and WP_060566056.1 and (WP_060567384.1 or WP_060567564.1 or WP_060566081.1 or RDV55_RS04755 or WP_060566060.1 or WP_060567002.1) and WP_060567463.1 and WP_060567310.1 and WP_060566061.1 and WP_060567285.1 and WP_060566854.1 and WP_060566062.1 and WP_060567311.1 and WP_060566057.1 and (WP_060567413.1 or WP_262337890.1) and WP_060566235.1 and WP_060565922.1)

3. biomass (bio1)
   0.00719528 Siroheme + 0.0251172 Phosphatidylglycerol dioctadecanoyl + 0.00309563 Stearoyllipoteichoic acid (n=24), linked, unsubstituted + 0.00719528 Sulfate + 0.00309563 Stearoyllipoteichoic acid (n=24), linked, glucose substituted + 0.0251172 phosphatidylethanolamine dioctadecanoyl + 0.0251172 Stearoylcardiolipin (B. subtilis) + 0.00309563 Stearoyllipoteichoic acid (n=24), linked, N-acetyl-D-glucosamine + 0.00309563 tcam + 0.00719528 Ca2+ + 0.00719528 GSH + 0.00309563 Stearoyllipoteichoic acid (n=24), linked, D-alanine substituted + 0.00719528 Cl- + 0.00719528 Co2+ + 0.0116907 dGTP + 0.00719528 S-Adenosyl-L-methionine + 0.409331 Glycine + 0.176189 L-Phenylalanine + RNA transcription + Protein biosynthesis + 0.161028 L-Proline + 0.00719528 Calomide + 0.00719528 Mn2+ + 0.00719528 Tetrahydrofolate + 0.00719528 FAD + 0.0544956 L-Tryptophan + 0.0151845 TTP + 0.0424026 GTP + 0.00309563 glycerol teichoic acid (n=45), linked, unsubstituted + 0.11104 L-Tyrosine + 0.186842 L-Threonine + 0.267561 L-Alanine + 0.0261242 CTP + 0.261005 L-Glutamine + 41.2914 ATP + 0.00719528 NADP + 0.056954 L-Cysteine + 0.00719528 Fe2+ + 0.00719528 BIOT + 0.193398 L-Arginine + 0.00719528 Heme + 0.00719528 Putrescine + 0.34746 L-Leucine + 0.00719528 UDP-N-acetylglucosamine + 0.00719528 CoA + 0.00719528 ACP + 0.00719528 Spermidine + 0.148326 L-Aspartate + 0.00719528 TPP + 0.00309563 glycerol teichoic acid (n=45), linked, D-ala substituted + 0.00719528 Mg + 0.00309563 Bactoprenyl diphosphate + 0.00719528 NAD + DNA replication + 0.261005 L-Glutamate + 0.00309563 Peptidoglycan polymer (n subunits) + 0.0151845 dATP + 0.00719528 FMN + 0.00719528 K+ + 0.216753 L-Serine + 0.00719528 Zn2+ + 0.00719528 Menaquinone 8 + 0.307716 L-Valine + 0.148326 L-Asparagine + 41.257 H+ + 0.0819482 L-Histidine + 0.113498 L-Methionine + 0.0116907 dCTP + 0.00719528 Riboflavin + 0.270429 L-Isoleucine + 0.0282247 UTP + 0.00719528 5-Methyltetrahydrofolate + 0.00719528 fe3 + 0.323695 L-Lysine + 0.00719528 10-Formyltetrahydrofolate + 0.00309563 glycerol teichoic acid (n=45), linked, glucose substituted + 0.00719528 Ubiquinone-8 + 0.00719528 Cu2+ + 0.00719528 Pyridoxal phosphate + 0.00719528 2-Demethylmenaquinone 8 → 0.00719528 Cobinamide + 0.00719528 Dimethylbenzimidazole + Biomass + 41.2498 Phosphate + 0.00719528 apo-ACP + 41.257 ADP + 0.0123825 Peptidoglycan polymer (n-1 subunits) + 45.354 H2O + 0.184897 PPi  (cytosol)

4. Teichoic acid (glucose substituted) export (rxn10195_c0), EC 3.6.3.40
   Prenol-45n teichoic acid-glucose substituted + Peptidoglycan polymer (n-1 subunits) ⇌ glycerol teichoic acid (n=45), linked, glucose substituted + H+ + Undecaprenylphosphate  (cytosol)
   Genes: WP_060566566.1

5. Teichoic acid (unsubstituted) export (rxn10194_c0), EC 3.6.3.40
   Prenol-45n teichoic acid + Peptidoglycan polymer (n-1 subunits) ⇌ glycerol teichoic acid (n=45), linked, unsubstituted + H+ + Undecaprenylphosphate  (cytosol)
   Genes: WP_060566566.1

6. Teichoic acid (D-alanine substituted) export (rxn10196_c0), EC 3.6.3.40
   Prenol-45n teichoic acid-alanine substituted + Peptidoglycan polymer (n-1 subunits) ⇌ glycerol teichoic acid (n=45), linked, D-ala substituted + H+ + Undecaprenylphosphate  (cytosol)
   Genes: WP_060566566.1

7. Peptidoglycan subunit synthesis (rxn10199_c0)
   Undecaprenyl-diphospho-N-acetylmuramoyl--N-acetylglucosamine-L-ala-D-glu-meso-2-6-diaminopimeloyl-D-ala-D-ala + Peptidoglycan polymer (n-1 subunits) ⇌ Bactoprenyl diphosphate + Peptidoglycan polymer (n subunits)  (cytosol)
   Genes: WP_060566071.1 or WP_060565954.1

8. aminopeptidase (rxn12637_c0), EC 3.4.13.18
   gly-asp-L + H2O ⇌ Glycine + L-Aspartate  (cytosol)
   Genes: WP_060567432.1 or WP_060567302.1 or WP_187348974.1 or WP_060565773.1 or WP_060567078.1

9. Gly-Phe aminopeptidase (rxn12846_c0), EC 3.4.11.2
   Gly-Phe + H2O ⇌ L-Phenylalanine + Glycine  (cytosol)
   Genes: WP_060567432.1 or WP_060567302.1 or WP_187348974.1 or WP_060565773.1 or WP_060567078.1

10. aminopeptidase (rxn12641_c0), EC 3.4.13.18
   L-alanylglycine + H2O ⇌ L-Alanine + Glycine  (cytosol)
   Genes: WP_060567432.1 or WP_060567302.1 or WP_187348974.1 or WP_060565773.1 or WP_060567078.1

11. Gly-Try aminopeptidase (rxn12847_c0), EC 3.4.11.2
   Gly-Tyr + H2O ⇌ Glycine + L-Tyrosine  (cytosol)
   Genes: WP_060567432.1 or WP_060567302.1 or WP_187348974.1 or WP_060565773.1 or WP_060567078.1

12. aminopeptidase (rxn12646_c0), EC 3.4.13.18
   Gly-Gln + H2O ⇌ Glycine + L-Glutamine  (cytosol)
   Genes: WP_060567432.1 or WP_060567302.1 or WP_187348974.1 or WP_060565773.1 or WP_060567078.1

13. Gly-Cys aminopeptidase (rxn12844_c0), EC 3.4.11.2
   Gly-Cys + H2O ⇌ Glycine + L-Cysteine  (cytosol)
   Genes: WP_060567432.1 or WP_060567302.1 or WP_187348974.1 or WP_060565773.1 or WP_060567078.1

14. methionyl aminopeptidase (rxn12634_c0)
   gly-glu-L + H2O ⇌ L-Glutamate + Glycine  (cytosol)
   Genes: WP_060567432.1 or WP_060567302.1 or WP_187348974.1 or WP_060565773.1 or WP_060567078.1

15. 10-Formyltetrahydrofolate:L-glutamate ligase (ADP-forming) (rxn01210_c0), EC 6.3.2.12, 6.3.2.17
   10-Formyltetrahydrofolate + ATP + L-Glutamate → 10-Formyl-THF-L-glutamate + ADP + Phosphate + H+  (cytosol)
   Genes: WP_060567417.1 and WP_060567417.1

16. methionyl aminopeptidase (rxn12640_c0)
   ala-L-glu-L + H2O ⇌ L-Glutamate + L-Alanine  (cytosol)
   Genes: WP_060567432.1 or WP_060567302.1 or WP_187348974.1 or WP_060565773.1 or WP_060567078.1

17. methionyl aminopeptidase (rxn12644_c0)
   ala-L-Thr-L + H2O ⇌ L-Threonine + L-Alanine  (cytosol)
   Genes: WP_060567432.1 or WP_060567302.1 or WP_187348974.1 or WP_060565773.1 or WP_060567078.1

18. aminopeptidase (rxn12639_c0), EC 3.4.13.18
   Ala-Gln + H2O ⇌ L-Alanine + L-Glutamine  (cytosol)
   Genes: WP_060567432.1 or WP_060567302.1 or WP_187348974.1 or WP_060565773.1 or WP_060567078.1

19. aminopeptidase (rxn12633_c0), EC 3.4.13.18
   ala-L-asp-L + H2O ⇌ L-Alanine + L-Aspartate  (cytosol)
   Genes: WP_060567432.1 or WP_060567302.1 or WP_187348974.1 or WP_060565773.1 or WP_060567078.1

20. aminopeptidase (rxn12642_c0), EC 3.4.13.18
   Ala-His + H2O ⇌ L-Histidine + L-Alanine  (cytosol)
   Genes: WP_060567432.1 or WP_060567302.1 or WP_187348974.1 or WP_060565773.1 or WP_060567078.1

21. methionyl aminopeptidase (rxn12636_c0)
   met-L-ala-L + H2O + H+ ⇌ L-Alanine + L-Methionine  (cytosol)
   Genes: WP_060567432.1 or WP_060567302.1 or WP_187348974.1 or WP_060565773.1 or WP_060567078.1

22. aminopeptidase (rxn12635_c0), EC 3.4.13.18
   Gly-Met + H2O ⇌ Glycine + L-Methionine  (cytosol)
   Genes: WP_060567432.1 or WP_060567302.1 or WP_187348974.1 or WP_060565773.1 or WP_060567078.1

23. Gly-Leu aminopeptidase (rxn12845_c0), EC 3.4.11.2
   Gly-Leu + H2O ⇌ Glycine + L-Leucine  (cytosol)
   Genes: WP_060567432.1 or WP_060567302.1 or WP_187348974.1 or WP_060565773.1 or WP_060567078.1

24. methionyl aminopeptidase (rxn12645_c0)
   gly-asn-L + H2O ⇌ Glycine + L-Asparagine  (cytosol)
   Genes: WP_060567432.1 or WP_060567302.1 or WP_187348974.1 or WP_060565773.1 or WP_060567078.1

25. O-Succinylbenzoyl-CoA 1,4-dihydroxy-2-naphthoate-lyase (rxn02898_c0), EC 4.1.3.36
   Succinylbenzoyl-CoA → CoA + 1-4-Dihydroxy-2-naphthoate  (cytosol)
   Genes: WP_034464680.1

26. Lysophospholipase L1 (2-acylglycerophosphoethanolamine, n-C16:1) (periplasm) (rxn08807_c0), EC 3.1.1.5
   1-Acyl-sn-glycero-3-phosphoethanolamine hexadec-9-enoyl + H2O ⇌ Glycerophosphoethanolamine + hexadecenoate + H+  (cytosol)
   Genes: WP_060566372.1 or WP_060566279.1

27. Lysophospholipase L2 (2-acylglycerophosphoethanolamine, n-C12:0) (rxn08838_c0), EC 3.1.1.5
   2-Acyl-sn-glycero-3-phosphoethanolamine dodecanoyl + H2O ⇌ H+ + Glycerophosphoethanolamine + ddca  (cytosol)
   Genes: WP_060566372.1 or WP_060566279.1

28. Lysophospholipase L1 (2-acylglycerophosphoethanolamine, n-C18:1) (periplasm) (rxn08809_c0), EC 3.1.1.5
   L-2-Lysophosphatidylethanolamine + H2O ⇌ H+ + Glycerophosphoethanolamine + octadecenoate  (cytosol)
   Genes: WP_060566372.1 or WP_060566279.1

29. Lysophospholipase L2 (2-acylglycerophosphoethanolamine, n-C16:0) (rxn08841_c0), EC 3.1.1.5
   2-Acyl-sn-glycero-3-phosphoethanolamine (n-C16:0) + H2O ⇌ Palmitate + H+ + Glycerophosphoethanolamine  (cytosol)
   Genes: WP_060566372.1 or WP_060566279.1

30. Lysophospholipase L1 (2-acylglycerophosphotidate, n-C16:0) (periplasm) (rxn08799_c0), EC 3.1.1.5
   1-hexadecanoyl-sn-glycerol 3-phosphate + H2O ⇌ 2 H+ + Glycerol-3-phosphate + Palmitate  (cytosol)
   Genes: WP_060566372.1 or WP_060566279.1

31. isopentadecanoyl-CDPdiacylglycerol:sn-glycerol-3-phosphate 3-phosphatidyltransferase (rxn10262_c0), EC 2.7.8.5
   Glycerol-3-phosphate + CDP-1,2-diisopentadecanoylglycerol ⇌ Diisopentadecanoylphosphatidylglycerophosphate + CMP  (cytosol)
   Genes: WP_060567496.1

32. Lysophospholipase L2 (2-acylglycerophosphotidate, n-C12:0) (rxn08817_c0), EC 3.1.1.5
   2-dodecanoyl-sn-glycerol 3-phosphate + H2O ⇌ ddca + 2 H+ + Glycerol-3-phosphate  (cytosol)
   Genes: WP_060566372.1 or WP_060566279.1

33. Lysophospholipase L1 (2-acylglycerophosphotidate, n-C12:0) (periplasm) (rxn08796_c0), EC 3.1.1.5
   1-dodecanoyl-sn-glycerol 3-phosphate + H2O ⇌ H+ + Glycerol-3-phosphate + ddca  (cytosol)
   Genes: WP_060566372.1 or WP_060566279.1

34. Lysophospholipase L2 (2-acylglycerophosphotidate, n-C18:1) (rxn08823_c0), EC 3.1.1.5
   2-octadec-11-enoyl-sn-glycerol 3-phosphate + H2O ⇌ octadecenoate + 2 H+ + Glycerol-3-phosphate  (cytosol)
   Genes: WP_060566372.1 or WP_060566279.1

35. Lysophospholipase L1 (2-acylglycerophosphotidate, n-C18:1) (periplasm) (rxn08802_c0), EC 3.1.1.5
   1-octadec-11-enoyl-sn-glycerol 3-phosphate + H2O ⇌ 2 H+ + Glycerol-3-phosphate + octadecenoate  (cytosol)
   Genes: WP_060566372.1 or WP_060566279.1

36. anteisopentadecanoyl-CDPdiacylglycerol:sn-glycerol-3-phosphate 3-phosphatidyltransferase (rxn10263_c0), EC 2.7.8.5
   CDP-1,2-dianteisopentadecanoylglycerol + Glycerol-3-phosphate ⇌ Dianteisopentadecanoylphosphatidylglycerophosphate + CMP  (cytosol)
   Genes: WP_060567496.1

37. Phosphatidylglycerol synthase (n-C16:0) (rxn09111_c0), EC 2.7.8.5
   CDP-1,2-dihexadecanoylglycerol + Glycerol-3-phosphate ⇌ Phosphatidylglycerophosphate dihexadecanoyl + CMP  (cytosol)
   Genes: WP_060567496.1

38. Phosphatidylglycerol synthase (n-C18:1) (rxn09114_c0), EC 2.7.8.5
   CDP-1,2-dioctadec-11-enoylglycerol + Glycerol-3-phosphate ⇌ Phosphatidylglycerophosphate dioctadec-11-enoyl + CMP  (cytosol)
   Genes: WP_060567496.1

39. Lysophospholipase L2 (2-acylglycerophosphotidate, n-C18:0) (rxn08822_c0), EC 3.1.1.5
   2-octadecanoyl-sn-glycerol 3-phosphate + H2O ⇌ ocdca + 2 H+ + Glycerol-3-phosphate  (cytosol)
   Genes: WP_060566372.1 or WP_060566279.1

40. Lysophospholipase L1 (2-acylglycerophosphotidate, n-C18:0) (periplasm) (rxn08801_c0), EC 3.1.1.5
   1-octadecanoyl-sn-glycerol 3-phosphate + H2O ⇌ H+ + Glycerol-3-phosphate + ocdca  (cytosol)
   Genes: WP_060566372.1 or WP_060566279.1

41. isohexadecanoyl-CDPdiacylglycerol:sn-glycerol-3-phosphate 3-phosphatidyltransferase (rxn10264_c0), EC 2.7.8.5
   Glycerol-3-phosphate + CDP-1,2-diisohexadecanoylglycerol ⇌ Diisohexadecanoylphosphatidylglycerophosphate + CMP  (cytosol)
   Genes: WP_060567496.1

42. Lysophospholipase L2 (2-acylglycerophosphotidate, n-C16:1) (rxn08821_c0), EC 3.1.1.5
   2-hexadec-9-enoyl-sn-glycerol 3-phosphate + H2O ⇌ 2 H+ + Glycerol-3-phosphate + hexadecenoate  (cytosol)
   Genes: WP_060566372.1 or WP_060566279.1

43. glycerol-3-phosphate dehydrogenase (menaquinone-8) (rxn08557_c0), EC 1.1.99.5
   Glycerol-3-phosphate + Menaquinone 8 → Glycerone-phosphate + Menaquinol 8  (cytosol)
   Genes: WP_060567532.1 and WP_060567430.1

44. Phosphatidylglycerol synthase (n-C18:0) (rxn09113_c0), EC 2.7.8.5
   Glycerol-3-phosphate + CDP-1,2-dioctadecanoylglycerol ⇌ Phosphatidylglycerophosphate dioctadecanoyl + CMP  (cytosol)
   Genes: WP_060567496.1

45. phosphatidylglycerol phosphate phosphatase (n-C18:0) (rxn09106_c0), EC 3.1.3.27
   H2O + Phosphatidylglycerophosphate dioctadecanoyl → Phosphate + H+ + Phosphatidylglycerol dioctadecanoyl  (cytosol)

46. stearoyl-cardiolipin synthase (rxn10336_c0)
   2 Phosphatidylglycerol dioctadecanoyl → Glycerol + Stearoylcardiolipin (B. subtilis)  (cytosol)

47. Lysophospholipase L2 (2-acylglycerophosphotidate, n-C16:0) (rxn08820_c0), EC 3.1.1.5
   2-hexadecanoyl-sn-glycerol 3-phosphate + H2O ⇌ 2 H+ + Glycerol-3-phosphate + Palmitate  (cytosol)
   Genes: WP_060566372.1 or WP_060566279.1

48. Phosphatidylglycerol synthase (n-C14:1) (rxn09110_c0), EC 2.7.8.5
   Glycerol-3-phosphate + CDP-1,2-ditetradec-7-enoylglycerol ⇌ Phosphatidylglycerophosphate ditetradec-7-enoyl + CMP  (cytosol)
   Genes: WP_060567496.1

49. Lysophospholipase L2 (2-acylglycerophosphotidate, n-C14:0) (rxn08818_c0), EC 3.1.1.5
   2-tetradecanoyl-sn-glycerol 3-phosphate + H2O ⇌ 2 H+ + Glycerol-3-phosphate + Myristic acid  (cytosol)
   Genes: WP_060566372.1 or WP_060566279.1

50. Glycerophosphodiester phosphodiesterase (Glycerophosphoserine) (rxn08668_c0), EC 3.1.4.46
   Glycerophosphoserine + H2O ⇌ L-Serine + H+ + Glycerol-3-phosphate  (cytosol)
   Genes: WP_060565829.1 or WP_060566651.1

51. Phosphatidylserine syntase (n-C18:0) (rxn09210_c0), EC 2.7.8.8
   L-Serine + CDP-1,2-dioctadecanoylglycerol → CMP + 2 H+ + phosphatidylserine dioctadecanoyl  (cytosol)

52. Phosphatidylserine decarboxylase (n-C18:0) (rxn09202_c0), EC 4.1.1.65
   phosphatidylserine dioctadecanoyl + 2 H+ → CO2 + phosphatidylethanolamine dioctadecanoyl  (cytosol)

53. anteisoheptadecanoyl-CDPdiacylglycerol:sn-glycerol-3-phosphate 3-phosphatidyltransferase (rxn10260_c0), EC 2.7.8.5
   Glycerol-3-phosphate + CDP-1,2-dianteisoheptadecanoylglycerol ⇌ Dianteisoheptadecanoylphosphatidylglycerophosphate + CMP  (cytosol)
   Genes: WP_060567496.1

54. Phosphatidylglycerol synthase (n-C14:0) (rxn09109_c0), EC 2.7.8.5
   CDP-1,2-ditetradecanoylglycerol + Glycerol-3-phosphate ⇌ Phosphatidylglycerophosphate ditetradecanoyl + CMP  (cytosol)
   Genes: WP_060567496.1

55. isoheptadecanoyl-CDPdiacylglycerol:sn-glycerol-3-phosphate 3-phosphatidyltransferase (rxn10259_c0), EC 2.7.8.5
   CDP-1,2-diisoheptadecanoylglycerol + Glycerol-3-phosphate ⇌ Diisoheptadecanoylphosphatidylglycerophosphate + CMP  (cytosol)
   Genes: WP_060567496.1

56. Lysophospholipase L1 (2-acylglycerophosphotidate, n-C16:1) (periplasm) (rxn08800_c0), EC 3.1.1.5
   1-hexadec-9-enoyl-sn-glycerol 3-phosphate + H2O ⇌ 2 H+ + Glycerol-3-phosphate + hexadecenoate  (cytosol)
   Genes: WP_060566372.1 or WP_060566279.1

57. isotetradecanoyl-CDPdiacylglycerol:sn-glycerol-3-phosphate 3-phosphatidyltransferase (rxn10261_c0), EC 2.7.8.5
   Glycerol-3-phosphate + CDP-1,2-diisotetradecanoylglycerol ⇌ Diisotetradecanoylphosphatidylglycerophosphate + CMP  (cytosol)
   Genes: WP_060567496.1

58. Lysophospholipase L1 (2-acylglycerophosphotidate, n-C14:0) (periplasm) (rxn08797_c0), EC 3.1.1.5
   H2O + 1-tetradecanoyl-sn-glycerol 3-phosphate ⇌ H+ + Glycerol-3-phosphate + Myristic acid  (cytosol)
   Genes: WP_060566372.1 or WP_060566279.1

59. Phosphatidylglycerol synthase (n-C12:0) (rxn09108_c0), EC 2.7.8.5
   Glycerol-3-phosphate + CDP-1,2-didodecanoylglycerol ⇌ Phosphatidylglycerophosphate didodecanoyl + CMP  (cytosol)
   Genes: WP_060567496.1

60. Phosphatidylglycerol synthase (n-C16:1) (rxn09112_c0), EC 2.7.8.5
   Glycerol-3-phosphate + CDP-1,2-dihexadec-9-enoylglycerol ⇌ Phosphatidylglycerophosphate dihexadec-9-enoyl + CMP  (cytosol)
   Genes: WP_060567496.1

61. Lysophospholipase L2 (2-acylglycerophosphoethanolamine, n-C14:0) (rxn08839_c0), EC 3.1.1.5
   2-Acyl-sn-glycero-3-phosphoethanolamine tetradecanoyl + H2O ⇌ Myristic acid + H+ + Glycerophosphoethanolamine  (cytosol)
   Genes: WP_060566372.1 or WP_060566279.1

62. Lysophospholipase L2 (2-acylglycerophosphoethanolamine, n-C18:1) (rxn08844_c0), EC 3.1.1.5
   2-Acyl-sn-glycero-3-phosphoethanolamine octadec-11-enoyl + H2O ⇌ H+ + Glycerophosphoethanolamine + octadecenoate  (cytosol)
   Genes: WP_060566372.1 or WP_060566279.1

63. Lysophospholipase L2 (2-acylglycerophosphoethanolamine, n-C18:0) (rxn08843_c0), EC 3.1.1.5
   2-Acyl-sn-glycero-3-phosphoethanolamine (n-C18:0) + H2O ⇌ H+ + Glycerophosphoethanolamine + ocdca  (cytosol)
   Genes: WP_060566372.1 or WP_060566279.1

64. Lysophospholipase L1 (2-acylglycerophosphoethanolamine, n-C14:0) (periplasm) (rxn08804_c0), EC 3.1.1.5
   1-Acyl-sn-glycero-3-phosphoethanolamine tetradecanoyl + H2O ⇌ H+ + Glycerophosphoethanolamine + Myristic acid  (cytosol)
   Genes: WP_060566372.1 or WP_060566279.1

65. Lysophospholipase L1 (2-acylglycerophosphoethanolamine, n-C12:0) (periplasm) (rxn08803_c0), EC 3.1.1.5
   1-Acyl-sn-glycero-3-phosphoethanolamine dodecanoyl + H2O ⇌ H+ + Glycerophosphoethanolamine + ddca  (cytosol)
   Genes: WP_060566372.1 or WP_060566279.1

66. Lysophospholipase L1 (2-acylglycerophosphoethanolamine, n-C16:0) (periplasm) (rxn08806_c0), EC 3.1.1.5
   1-Acyl-sn-glycero-3-phosphoethanolamine hexadecanoyl + H2O ⇌ H+ + Palmitate + Glycerophosphoethanolamine  (cytosol)
   Genes: WP_060566372.1 or WP_060566279.1

67. Lysophospholipase L1 (2-acylglycerophosphoglycerol, n-C16:0) (periplasm) (rxn08813_c0), EC 3.1.1.5
   1-Acyl-sn-glycero-3-phosphoglycerol hexadecanoyl + H2O ⇌ H+ + Palmitate + Glycerophosphoglycerol  (cytosol)
   Genes: WP_060566372.1 or WP_060566279.1

68. Lysophospholipase L2 (2-acylglycerophosphoglycerol, n-C16:0) (rxn08848_c0), EC 3.1.1.5
   2-Acyl-sn-glycero-3-phosphoglycerol hexadecanoyl + H2O ⇌ H+ + Palmitate + Glycerophosphoglycerol  (cytosol)
   Genes: WP_060566372.1 or WP_060566279.1

69. Glycerophosphodiester phosphodiesterase (Glycerophosphoglycerol) (rxn08669_c0), EC 3.1.4.46
   Glycerophosphoglycerol + H2O → Glycerol + H+ + Glycerol-3-phosphate  (cytosol)
   Genes: WP_060565829.1 or WP_060566651.1

70. Lysophospholipase L1 (2-acylglycerophosphoglycerol, n-C16:1) (periplasm) (rxn08814_c0), EC 3.1.1.5
   1-Acyl-sn-glycero-3-phosphoglycerol hexadec-9-enoyl + H2O ⇌ H+ + Glycerophosphoglycerol + hexadecenoate  (cytosol)
   Genes: WP_060566372.1 or WP_060566279.1

71. Lysophospholipase L2 (2-acylglycerophosphoglycerol, n-C12:0) (rxn08845_c0), EC 3.1.1.5
   2-Acyl-sn-glycero-3-phosphoglycerol dodecanoyl + H2O ⇌ H+ + ddca + Glycerophosphoglycerol  (cytosol)
   Genes: WP_060566372.1 or WP_060566279.1

72. Lysophospholipase L1 (2-acylglycerophosphoglycerol, n-C12:0) (periplasm) (rxn08810_c0), EC 3.1.1.5
   1-Acyl-sn-glycero-3-phosphoglycerol dodecanoyl + H2O ⇌ H+ + ddca + Glycerophosphoglycerol  (cytosol)
   Genes: WP_060566372.1 or WP_060566279.1

73. Lysophospholipase L1 (2-acylglycerophosphoglycerol, n-C18:0) (periplasm) (rxn08815_c0), EC 3.1.1.5
   1-Acyl-sn-glycero-3-phosphoglycerol octadecanoyl + H2O ⇌ H+ + ocdca + Glycerophosphoglycerol  (cytosol)
   Genes: WP_060566372.1 or WP_060566279.1

74. Lysophospholipase L2 (2-acylglycerophosphoglycerol, n-C18:0) (rxn08850_c0), EC 3.1.1.5
   2-Acyl-sn-glycero-3-phosphoglycerol octadecanoyl + H2O ⇌ H+ + ocdca + Glycerophosphoglycerol  (cytosol)
   Genes: WP_060566372.1 or WP_060566279.1

75. Lysophospholipase L1 (2-acylglycerophosphoglycerol, n-C14:1) (periplasm) (rxn08812_c0), EC 3.1.1.5
   1-Acyl-sn-glycero-3-phosphoglycerol tetradec-7-enoyl + H2O ⇌ H+ + Glycerophosphoglycerol + tetradecenoate  (cytosol)
   Genes: WP_060566372.1 or WP_060566279.1

76. Lysophospholipase L2 (2-acylglycerophosphoglycerol, n-C14:0) (rxn08846_c0), EC 3.1.1.5
   2-Acyl-sn-glycero-3-phosphoglycerol tetradecanoyl + H2O ⇌ H+ + Glycerophosphoglycerol + Myristic acid  (cytosol)
   Genes: WP_060566372.1 or WP_060566279.1

77. Lysophospholipase L2 (2-acylglycerophosphoglycerol, n-C18:1) (rxn08851_c0), EC 3.1.1.5
   2-Acyl-sn-glycero-3-phosphoglycerol octadec-11-enoyl + H2O ⇌ H+ + Glycerophosphoglycerol + octadecenoate  (cytosol)
   Genes: WP_060566372.1 or WP_060566279.1

78. Lysophospholipase L1 (2-acylglycerophosphoglycerol, n-C14:0) (periplasm) (rxn08811_c0), EC 3.1.1.5
   1-Acyl-sn-glycero-3-phosphoglycerol tetradecanoyl + H2O ⇌ H+ + Glycerophosphoglycerol + Myristic acid  (cytosol)
   Genes: WP_060566372.1 or WP_060566279.1

79. Lysophospholipase L1 (2-acylglycerophosphoglycerol, n-C18:1) (periplasm) (rxn08816_c0), EC 3.1.1.5
   1-Acyl-sn-glycero-3-phosphoglycerol octadec-11-enoyl + H2O ⇌ H+ + Glycerophosphoglycerol + octadecenoate  (cytosol)
   Genes: WP_060566372.1 or WP_060566279.1

80. Lysophospholipase L2 (2-acylglycerophosphoglycerol, n-C16:1) (rxn08849_c0), EC 3.1.1.5
   2-Acyl-sn-glycero-3-phosphoglycerol hexadec-9-enoyl + H2O ⇌ H+ + Glycerophosphoglycerol + hexadecenoate  (cytosol)
   Genes: WP_060566372.1 or WP_060566279.1

81. fatty-acid--CoA ligase (hexadecenoate), peroxisomal (rxn09450_c0)
   ATP + CoA + hexadecenoate → Hexadecenoyl-CoA + PPi + AMP  (cytosol)
   Genes: WP_060567126.1 or WP_060567327.1 or WP_060567328.1 or WP_060567237.1 or WP_060566834.1 or WP_060567482.1

82. Lysophospholipase L2 (2-acylglycerophosphoethanolamine, n-C16:1) (rxn08842_c0), EC 3.1.1.5
   2-Acyl-sn-glycero-3-phosphoethanolamine hexadec-9-enoyl + H2O ⇌ H+ + Glycerophosphoethanolamine + hexadecenoate  (cytosol)
   Genes: WP_060566372.1 or WP_060566279.1

83. Lysophospholipase L1 (2-acylglycerophosphoethanolamine, n-C14:1) (periplasm) (rxn08805_c0), EC 3.1.1.5
   1-Acyl-sn-glycero-3-phosphoethanolamine tetradec-7-enoyl + H2O ⇌ H+ + Glycerophosphoethanolamine + tetradecenoate  (cytosol)
   Genes: WP_060566372.1 or WP_060566279.1

84. fatty-acid--CoA ligase (octadecenoate) (rxn09448_c0)
   ATP + CoA + octadecenoate → Octadecenoyl-CoA + PPi + AMP  (cytosol)
   Genes: WP_060567126.1 or WP_060567327.1 or WP_060567328.1 or WP_060567237.1 or WP_060566834.1 or WP_060567482.1